bsubtilis (hollowjellyfish0405/GEM-Analysis-gapseq-AlphaGEM-Zebrafish): icosapentaenoate biosynthesis III (8-desaturase, mammals)
Organism: an organism or community that the file does not name
33 reactions and 3 genes.

reaction | equation | compartment | EC | gene rule | PMID
Butanoate:CoA ligase (AMP-forming) | ATP + CoA + Butyrate → PPi + H+ + AMP + Butyryl-CoA | cytosol | 6.2.1.3 | sp_O07610_O07610 or sp_O31826_O31826 or sp_P94547_P94547 | -
Palmitate:CoA ligase (AMP-forming) | ATP + CoA + Palmitate → PPi + H+ + AMP + Palmitoyl-CoA | cytosol | 6.2.1.3 | sp_O07610_O07610 or sp_O31826_O31826 or sp_P94547_P94547 | -
FACOAL140(ISO) | ATP + CoA + fa1 → PPi + AMP + fa1coa | cytosol | 6.2.1.3 | sp_O07610_O07610 or sp_O31826_O31826 or sp_P94547_P94547 | -
FACOAL150(anteiso) | ATP + CoA + fa4 → PPi + AMP + fa4coa | cytosol | 6.2.1.3 | sp_O07610_O07610 or sp_O31826_O31826 or sp_P94547_P94547 | -
FACOAL150(ISO) | ATP + CoA + fa3 → PPi + AMP + fa3coa | cytosol | 6.2.1.3 | sp_O07610_O07610 or sp_O31826_O31826 or sp_P94547_P94547 | -
FACOAL160(ISO) | ATP + CoA + fa6 → PPi + AMP + fa6coa | cytosol | 6.2.1.3 | sp_O07610_O07610 or sp_O31826_O31826 or sp_P94547_P94547 | -
FACOAL170(anteiso) | ATP + CoA + fa12 → PPi + AMP + fa12coa | cytosol | 6.2.1.3 | sp_O07610_O07610 or sp_O31826_O31826 or sp_P94547_P94547 | -
FACOAL170(ISO) | ATP + CoA + fa11 → PPi + AMP + fa11coa | cytosol | 6.2.1.3 | sp_O07610_O07610 or sp_O31826_O31826 or sp_P94547_P94547 | -
acyl-coenzyme A ligase | ATP + CoA + Myristic acid → PPi + H+ + AMP + Myristoyl-CoA | cytosol | 6.2.1.3 | sp_O07610_O07610 or sp_O31826_O31826 or sp_P94547_P94547 | -
fatty-acid-CoA ligase (decanoate transport via vectoral Co-A coupling) | ATP [cytosol] + CoA [cytosol] + H+ [extracellular space] + Decanoate [extracellular space] → PPi [cytosol] + 2 H+ [cytosol] + AMP [cytosol] + Decanoyl-CoA [cytosol] | several | 6.2.1.3 | sp_O07610_O07610 or sp_O31826_O31826 or sp_P94547_P94547 | -
fatty-acid-CoA ligase (dodecanoate transport via vectoral Co-A coupling) | ATP [cytosol] + CoA [cytosol] + H+ [extracellular space] + ddca [extracellular space] → PPi [cytosol] + 2 H+ [cytosol] + AMP [cytosol] + Lauroyl-CoA [cytosol] | several | 6.2.1.3 | sp_O07610_O07610 or sp_O31826_O31826 or sp_P94547_P94547 | -
fatty-acid-CoA ligase (tetradecanoate transport via vectoral Co-A coupling) | ATP [cytosol] + CoA [cytosol] + H+ [extracellular space] + Myristic acid [extracellular space] → PPi [cytosol] + 2 H+ [cytosol] + AMP [cytosol] + Myristoyl-CoA [cytosol] | several | 6.2.1.3 | sp_O07610_O07610 or sp_O31826_O31826 or sp_P94547_P94547 | -
fatty-acid-CoA ligase (tetradecenoate transport via vectoral Co-A coupling) | ATP [cytosol] + CoA [cytosol] + H+ [extracellular space] + tetradecenoate [extracellular space] → PPi [cytosol] + H+ [cytosol] + AMP [cytosol] + Tetradecenoyl-CoA [cytosol] | several | 6.2.1.3 | sp_O07610_O07610 or sp_O31826_O31826 or sp_P94547_P94547 | -
fatty-acid-CoA ligase (hexadecanoate transport via vectoral Co-A coupling) | ATP [cytosol] + CoA [cytosol] + H+ [extracellular space] + Palmitate [extracellular space] → PPi [cytosol] + 2 H+ [cytosol] + AMP [cytosol] + Palmitoyl-CoA [cytosol] | several | 6.2.1.3 | sp_O07610_O07610 or sp_O31826_O31826 or sp_P94547_P94547 | -
fatty-acid-CoA ligase (hexadecenoate transport via vectoral Co-A coupling) | ATP [cytosol] + CoA [cytosol] + H+ [extracellular space] + hexadecenoate [extracellular space] → PPi [cytosol] + H+ [cytosol] + AMP [cytosol] + Hexadecenoyl-CoA [cytosol] | several | 6.2.1.3 | sp_O07610_O07610 or sp_O31826_O31826 or sp_P94547_P94547 | -
fatty-acid-CoA ligase (octadecanoate transport via vectoral Co-A coupling) | ATP [cytosol] + CoA [cytosol] + H+ [extracellular space] + ocdca [extracellular space] → PPi [cytosol] + 2 H+ [cytosol] + AMP [cytosol] + strcoa [cytosol] | several | 6.2.1.3 | sp_O07610_O07610 or sp_O31826_O31826 or sp_P94547_P94547 | -
fatty-acid-CoA ligase (octadecenoate transport via vectoral Co-A coupling) | ATP [cytosol] + CoA [cytosol] + H+ [extracellular space] + octadecenoate [extracellular space] → PPi [cytosol] + H+ [cytosol] + AMP [cytosol] + Octadecenoyl-CoA [cytosol] | several | 6.2.1.3 | sp_O07610_O07610 or sp_O31826_O31826 or sp_P94547_P94547 | -
fatty-acid-CoA ligase (hexanoate transport via vectoral Co-A coupling) | ATP [cytosol] + CoA [cytosol] + H+ [extracellular space] + Hexanoate [extracellular space] → PPi [cytosol] + 2 H+ [cytosol] + AMP [cytosol] + Hexanoyl-CoA [cytosol] | several | 6.2.1.3 | sp_O07610_O07610 or sp_O31826_O31826 or sp_P94547_P94547 | -
fatty-acid-CoA ligase (octanoate transport via vectoral Co-A coupling) | ATP [cytosol] + CoA [cytosol] + H+ [extracellular space] + octanoate [extracellular space] → PPi [cytosol] + 2 H+ [cytosol] + AMP [cytosol] + Octanoyl-CoA [cytosol] | several | 6.2.1.3 | sp_O07610_O07610 or sp_O31826_O31826 or sp_P94547_P94547 | -
octanoyl-CoA ligase | ATP + CoA + octanoate → PPi + H+ + AMP + Octanoyl-CoA | cytosol | 6.2.1.3 | sp_O07610_O07610 or sp_O31826_O31826 or sp_P94547_P94547 | -
fatty-acid--CoA ligase (octadecynoate) | ATP + CoA + octadecynoate → PPi + AMP + Octadecynoyl-CoA | cytosol | 6.2.1.3 | sp_O07610_O07610 or sp_O31826_O31826 or sp_P94547_P94547 | -
acyl-coenzyme A ligase | ATP + CoA + ocdca → PPi + H+ + AMP + strcoa | cytosol | 6.2.1.3 | sp_O07610_O07610 or sp_O31826_O31826 or sp_P94547_P94547 | -
acyl-coenzyme A ligase | ATP + CoA + ddca → PPi + H+ + AMP + Lauroyl-CoA | cytosol | 6.2.1.3 | sp_O07610_O07610 or sp_O31826_O31826 or sp_P94547_P94547 | -
fatty-acid--CoA ligase (decanoate), peroxisomal | ATP + CoA + Decanoate → PPi + H+ + AMP + Decanoyl-CoA | cytosol | 6.2.1.3 | sp_O07610_O07610 or sp_O31826_O31826 or sp_P94547_P94547 | -
fatty-acid--CoA ligase (Iso-C16:1) | ATP + CoA + Fatty acid (Iso-C16:1) ⇌ PPi + H+ + AMP + Iso-C16:1 CoA | cytosol | 6.2.1.3 | sp_O07610_O07610 or sp_O31826_O31826 or sp_P94547_P94547 | -
fatty-acid--CoA ligase (anteiso-C17:1) | ATP + CoA + Fatty acid (Anteiso-C17:1) ⇌ PPi + H+ + AMP + Anteiso-C17:1 CoA | cytosol | 6.2.1.3 | sp_O07610_O07610 or sp_O31826_O31826 or sp_P94547_P94547 | -
fatty-acid--CoA ligase (Iso-C17:1) | ATP + CoA + Fatty acid (Iso-C17:1) ⇌ PPi + H+ + AMP + Iso-C17:1 CoA | cytosol | 6.2.1.3 | sp_O07610_O07610 or sp_O31826_O31826 or sp_P94547_P94547 | -
fatty-acid--CoA ligase (Iso-C14:0) | ATP + CoA + fa1 → PPi + AMP + Iso-C14:0 CoA | cytosol | 6.2.1.3 | sp_O07610_O07610 or sp_O31826_O31826 or sp_P94547_P94547 | -
fatty-acid--CoA ligase (anteiso-C15:0) | ATP + CoA + fa4 → PPi + AMP + Anteiso-C15:0 CoA | cytosol | 6.2.1.3 | sp_O07610_O07610 or sp_O31826_O31826 or sp_P94547_P94547 | -
fatty-acid--CoA ligase (Iso-C15:0) | ATP + CoA + fa3 → PPi + AMP + Iso-C15:0 CoA | cytosol | 6.2.1.3 | sp_O07610_O07610 or sp_O31826_O31826 or sp_P94547_P94547 | -
fatty-acid--CoA ligase (Iso-C16:0) | ATP + CoA + fa6 → PPi + AMP + Iso-C16:0 CoA | cytosol | 6.2.1.3 | sp_O07610_O07610 or sp_O31826_O31826 or sp_P94547_P94547 | -
fatty-acid--CoA ligase (Iso-C17:0) | ATP + CoA + fa11 → PPi + AMP + Iso-C17:0 CoA | cytosol | 6.2.1.3 | sp_O07610_O07610 or sp_O31826_O31826 or sp_P94547_P94547 | -
acyl coa transferase (c18:1(c9)) | ATP + CoA + Oleate → PPi + H+ + AMP + cis-octadec-9-enoyl-coa | cytosol | 6.2.1.3 | sp_O07610_O07610 or sp_O31826_O31826 or sp_P94547_P94547 | -